# Biosynthesis of nucleotide sugars - Cellulomonas gilvus
KEGG pathway cga01250
Organism: Cellulomonas gilvus (Prokaryotes > Bacteria > Actinomycetota > Cellulomonas)
Projected from a reference pathway through KEGG orthologs, so not all of it need apply to this organism.
Only part of this genome's gene assignments is listed here.
Class: Pathway map

UDP-MurNAc biosynthesis, Fru-6P => UDP-MurNAc (module M00995, complete in this genome):
Step 1: D-Fructose 6-phosphate => D-Glucosamine 6-phosphate. L-Glutamine + D-Fructose 6-phosphate <=> L-Glutamate + D-Glucosamine 6-phosphate (R00768, EC 2.6.1.16). Catalysed by glutamine---fructose-6-phosphate transaminase (isomerizing): Celgi_0862.
Step 2: D-Glucosamine 6-phosphate => alpha-D-Glucosamine 1-phosphate. alpha-D-Glucosamine 1-phosphate <=> D-Glucosamine 6-phosphate (R02060, EC 5.4.2.10). Catalysed by phosphoglucosamine mutase: Celgi_0858.
Step 3: alpha-D-Glucosamine 1-phosphate => N-Acetyl-alpha-D-glucosamine 1-phosphate. Acetyl-CoA + alpha-D-Glucosamine 1-phosphate <=> CoA + N-Acetyl-alpha-D-glucosamine 1-phosphate (R05332, EC 2.3.1.157). Catalysed by bifunctional UDP-N-acetylglucosamine pyrophosphorylase / glucosamine-1-phosphate N-acetyltransferase: Celgi_0596.
Step 4: N-Acetyl-alpha-D-glucosamine 1-phosphate => UDP-N-acetyl-alpha-D-glucosamine. UTP + N-Acetyl-alpha-D-glucosamine 1-phosphate <=> Diphosphate + UDP-N-acetyl-alpha-D-glucosamine (R00416, EC 2.7.7.23). Catalysed by bifunctional UDP-N-acetylglucosamine pyrophosphorylase / glucosamine-1-phosphate N-acetyltransferase: Celgi_0596.
Step 5: UDP-N-acetyl-alpha-D-glucosamine => UDP-N-acetyl-3-(1-carboxyvinyl)-D-glucosamine. Phosphoenolpyruvate + UDP-N-acetyl-alpha-D-glucosamine <=> UDP-N-acetyl-3-(1-carboxyvinyl)-D-glucosamine + Orthophosphate (R00660, EC 2.5.1.7). Catalysed by UDP-N-acetylglucosamine 1-carboxyvinyltransferase: Celgi_1150.
Step 6: UDP-N-acetyl-3-(1-carboxyvinyl)-D-glucosamine => UDP-N-acetylmuramate. UDP-N-acetylmuramate + NAD+ <=> UDP-N-acetyl-3-(1-carboxyvinyl)-D-glucosamine + NADH + H+ (R03191, EC 1.3.1.98). Catalysed by UDP-N-acetylmuramate dehydrogenase: Celgi_0779. Alternatively: UDP-N-acetylmuramate + NADP+ <=> UDP-N-acetyl-3-(1-carboxyvinyl)-D-glucosamine + NADPH + H+ (R03192, EC 1.3.1.98). Catalysed by UDP-N-acetylmuramate dehydrogenase: Celgi_0779.

UDP-Glc biosynthesis, Glc => UDP-Glc (module M00549, complete in this genome):
Step 1: alpha-D-Glucose => alpha-D-Glucose 6-phosphate. ATP + alpha-D-Glucose <=> ADP + alpha-D-Glucose 6-phosphate (R01786, EC 2.7.1.2). Catalysed by glucokinase: Celgi_1432, Celgi_2242. Alternatively: Polyphosphate + alpha-D-Glucose <=> Polyphosphate + alpha-D-Glucose 6-phosphate (R02189, EC 2.7.1.63). Catalysed by polyphosphate glucokinase: Celgi_0849, Celgi_1378.
Step 2: alpha-D-Glucose 6-phosphate => D-Glucose 1-phosphate. D-Glucose 1-phosphate <=> alpha-D-Glucose 6-phosphate (R00959, EC 5.4.2.2). Catalysed by phosphoglucomutase: Celgi_0170.
Step 3: D-Glucose 1-phosphate => UDP-glucose. UTP + D-Glucose 1-phosphate <=> Diphosphate + UDP-glucose (R00289, EC 2.7.7.9). Catalysed by UTP--glucose-1-phosphate uridylyltransferase: Celgi_0566.

GDP-Man biosynthesis, Fru-6P => GDP-Man (module M01000, complete in this genome):
Step 1: D-Fructose 6-phosphate <=> D-Mannose 6-phosphate. D-Mannose 6-phosphate <=> D-Fructose 6-phosphate (R00772, EC 5.3.1.8). Catalysed by mannose-6-phosphate isomerase: Celgi_1066.
Step 2: D-Mannose 6-phosphate <=> D-Mannose 1-phosphate (R01818, EC 5.4.2.8). Catalysed by phosphomannomutase: Celgi_1121, Celgi_2510.
Step 3: D-Mannose 1-phosphate => GDP-mannose. GTP + D-Mannose 1-phosphate <=> Diphosphate + GDP-mannose (R00885, EC 2.7.7.13). Catalysed by mannose-1-phosphate guanylyltransferase: Celgi_2521.

UDP-Gal biosynthesis, Gal => UDP-Gal (module M00554, complete in this genome):
Step 1: alpha-D-Galactose => alpha-D-Galactose 1-phosphate. ATP + alpha-D-Galactose <=> ADP + alpha-D-Galactose 1-phosphate (R01092, EC 2.7.1.6). Catalysed by galactokinase: Celgi_0957.
Step 2: alpha-D-Galactose 1-phosphate => UDP-alpha-D-galactose. UDP-glucose + alpha-D-Galactose 1-phosphate <=> D-Glucose 1-phosphate + UDP-alpha-D-galactose (R00955, EC 2.7.7.12). Catalysed by UDPglucose--hexose-1-phosphate uridylyltransferase: Celgi_0958.

Further reactions:
N-Acetyl-D-mannosamine 6-phosphate => N-Acetylneuraminate 9-phosphate. N-Acetylneuraminate 9-phosphate + Orthophosphate <=> N-Acetyl-D-mannosamine 6-phosphate + Phosphoenolpyruvate + H2O (R04435, EC 2.5.1.56). Catalysed by N-acetylneuraminate synthase: Celgi_1077.
UDP-N-acetyl-alpha-D-glucosamine => UDP-N-acetyl-2-amino-2-deoxy-D-glucuronate. UDP-N-acetyl-alpha-D-glucosamine + 2 NAD+ + H2O <=> UDP-N-acetyl-2-amino-2-deoxy-D-glucuronate + 2 NADH + 2 H+ (R00421, EC 1.1.1.136). Catalysed by UDP-N-acetyl-D-glucosamine dehydrogenase: Celgi_1104.
N-Acetyl-D-mannosamine => N-Acetylneuraminate. N-Acetylneuraminate + Orthophosphate <=> N-Acetyl-D-mannosamine + Phosphoenolpyruvate + H2O (R01804, EC 2.5.1.56). Catalysed by N-acetylneuraminate synthase: Celgi_1077.
UDP-glucose => UDP-glucuronate. UDP-glucose + H2O + 2 NAD+ <=> UDP-glucuronate + 2 NADH + 2 H+ (R00286, EC 1.1.1.22). Catalysed by UDPglucose 6-dehydrogenase: Celgi_0495.
UDP-N-acetyl-alpha-D-glucosamine <=> UDP-N-acetyl-D-mannosamine (R00420, EC 5.1.3.14). Catalysed by UDP-N-acetylglucosamine 2-epimerase (non-hydrolysing): Celgi_1106.
UDP-glucose <=> UDP-alpha-D-galactose (R00291, EC 5.1.3.2). Catalysed by UDP-glucose 4-epimerase: Celgi_0984, Celgi_1560, Celgi_2708.
D-Glucose 1-phosphate => ADP-glucose. ATP + D-Glucose 1-phosphate <=> Diphosphate + ADP-glucose (R00948, EC 2.7.7.27). Catalysed by glucose-1-phosphate adenylyltransferase: Celgi_1900.
alpha-D-Glucose 6-phosphate <=> D-Fructose 6-phosphate (R13199, EC 5.3.1.9). Catalysed by glucose-6-phosphate isomerase: Celgi_2247.
D-Fructose => D-Fructose 6-phosphate. ATP + D-Fructose <=> ADP + D-Fructose 6-phosphate (R00760, EC 2.7.1.4). Catalysed by fructokinase: Celgi_0686.

Modules complete in this genome:
UDP-Glc biosynthesis, Glc => UDP-Glc (M00549)
UDP-Gal biosynthesis, Gal => UDP-Gal (M00554)
UDP-GlcNAc biosynthesis, prokaryotes, Fru-6P => UDP-GlcNAc (M00909)
UDP-MurNAc biosynthesis, Fru-6P => UDP-MurNAc (M00995)
GDP-Man biosynthesis, Fru-6P => GDP-Man (M01000)
